One subsystem of AGORA2 Proteus mirabilis WGLW4, a genome-scale metabolic model of Proteus mirabilis WGLW4, version 2.01: 19 reactions and 8 genes.
Reactions are grouped by the subsystem they have in other AGORA2 strains.

- alpha-Amino acid + H2O + NAD+ <-> 2-Oxocarboxylate + NADH + Ammonium in the cytoplasm. alpha-amino acid:NAD+ oxidoreductase (deaminating), encoded by WP_004252536.1.
- L-alanyl-L-aspartate + H2O <-> L-alanine + L-aspartate in the cytoplasm. Hydrolysis of L-alanyl-L-aspartate (EC 3.4.11.23), encoded by HMPREF1310_RS10865 or HMPREF1310_RS04205 or HMPREF1310_RS16865 or HMPREF1310_RS12055 or HMPREF1310_RS13670 or HMPREF1310_RS09955 or HMPREF1310_RS06455 or HMPREF1310_RS09955. MetaNetX MNXR63966.
- L-alanyl-L-glutamine + H2O <-> L-alanine + L-glutamine in the cytoplasm. Hydrolysis of L-alanyl-L-glutamine (EC 3.4.11.23), encoded by HMPREF1310_RS04205 or HMPREF1310_RS10865 or HMPREF1310_RS16865 or HMPREF1310_RS12055 or HMPREF1310_RS13670 or HMPREF1310_RS09955 or HMPREF1310_RS06455 or HMPREF1310_RS09955. MetaNetX MNXR63967.
- L-alanyl-L-glutamate + H2O <-> L-alanine + L-glutamate in the cytoplasm. Hydrolysis of L-alanyl-L-glutamate (EC 3.4.11.23), encoded by HMPREF1310_RS04205 or HMPREF1310_RS10865 or HMPREF1310_RS16865 or HMPREF1310_RS12055 or HMPREF1310_RS13670 or HMPREF1310_RS09955 or HMPREF1310_RS06455 or HMPREF1310_RS09955. MetaNetX MNXR46338.
- L-alanylglycine + H2O <-> L-alanine + Glycine in the cytoplasm. Hydrolysis of L-alanylglycine (EC 3.4.11.23), encoded by HMPREF1310_RS04205 or HMPREF1310_RS10865 or HMPREF1310_RS16865 or HMPREF1310_RS12055 or HMPREF1310_RS13670 or HMPREF1310_RS09955 or HMPREF1310_RS06455 or HMPREF1310_RS09955. MetaNetX MNXR63968.
- L-alanyl-L-histidine + H2O <-> L-alanine + L-histidine in the cytoplasm. Hydrolysis of L-alanyl-L-histidine (EC 3.4.11.23), encoded by HMPREF1310_RS10865 or HMPREF1310_RS04205 or HMPREF1310_RS16865 or HMPREF1310_RS12055 or HMPREF1310_RS13670 or HMPREF1310_RS09955 or HMPREF1310_RS06455 or HMPREF1310_RS09955. MetaNetX MNXR63969.
- L-alanyl-L-leucine + H2O <-> L-alanine + L-leucine in the cytoplasm. Hydrolysis of L-alanyl-L-leucine (EC 3.4.11.23), encoded by HMPREF1310_RS04205 or HMPREF1310_RS10865 or HMPREF1310_RS16865 or HMPREF1310_RS12055 or HMPREF1310_RS13670 or HMPREF1310_RS09955 or HMPREF1310_RS06455 or HMPREF1310_RS09955. MetaNetX MNXR14387.
- L-alanyl-L-threonine + H2O <-> L-alanine + L-threonine in the cytoplasm. Hydrolysis of L-alanyl-L-threonine (EC 3.4.11.23), encoded by HMPREF1310_RS04205 or HMPREF1310_RS10865 or HMPREF1310_RS16865 or HMPREF1310_RS12055 or HMPREF1310_RS13670 or HMPREF1310_RS09955 or HMPREF1310_RS06455 or HMPREF1310_RS09955. MetaNetX MNXR80879.
- H2O + L-methionyl-L-alanine <-> L-alanine + L-methionine in the cytoplasm. Hydrolysis of L-methionyl-L-alanine (EC 3.4.11.23), encoded by HMPREF1310_RS10865 or HMPREF1310_RS04205 or HMPREF1310_RS16865 or HMPREF1310_RS12055 or HMPREF1310_RS13670 or HMPREF1310_RS09955 or HMPREF1310_RS06455 or HMPREF1310_RS09955. MetaNetX MNXR80876.
- Glycyl-L-methionine + H2O <-> Glycine + L-methionine in the cytoplasm. Hydrolysis of Glycyl-L-methionine (EC 3.4.11.23), encoded by HMPREF1310_RS10865 or HMPREF1310_RS04205 or HMPREF1310_RS16865 or HMPREF1310_RS12055 or HMPREF1310_RS13670 or HMPREF1310_RS09955 or HMPREF1310_RS06455 or HMPREF1310_RS09955. MetaNetX MNXR63965.
- Glycyl-L-asparagine + H2O <-> L-asparagine + Glycine in the cytoplasm. Hydrolysis of Glycyl-L-asparagine (EC 3.4.11.23), encoded by HMPREF1310_RS04205 or HMPREF1310_RS10865 or HMPREF1310_RS16865 or HMPREF1310_RS12055 or HMPREF1310_RS13670 or HMPREF1310_RS09955 or HMPREF1310_RS06455 or HMPREF1310_RS09955. MetaNetX MNXR63971.
- Glycyl-L-aspartate + H2O <-> L-aspartate + Glycine in the cytoplasm. Hydrolysis of Glycyl-L-aspartate (EC 3.4.11.23), encoded by HMPREF1310_RS10865 or HMPREF1310_RS04205 or HMPREF1310_RS16865 or HMPREF1310_RS12055 or HMPREF1310_RS13670 or HMPREF1310_RS09955 or HMPREF1310_RS06455 or HMPREF1310_RS09955. MetaNetX MNXR63975.
- Glycyl-L-glutamine + H2O <-> L-glutamine + Glycine in the cytoplasm. Hydrolysis of Glycyl-L-glutamine (EC 3.4.11.23), encoded by HMPREF1310_RS04205 or HMPREF1310_RS10865 or HMPREF1310_RS16865 or HMPREF1310_RS12055 or HMPREF1310_RS13670 or HMPREF1310_RS09955 or HMPREF1310_RS06455 or HMPREF1310_RS09955. MetaNetX MNXR63972.
- Glycyl-L-glutamate + H2O <-> L-glutamate + Glycine in the cytoplasm. Hydrolysis of Glycyl-L-glutamate (EC 3.4.11.23), encoded by HMPREF1310_RS04205 or HMPREF1310_RS10865 or HMPREF1310_RS16865 or HMPREF1310_RS12055 or HMPREF1310_RS13670 or HMPREF1310_RS09955 or HMPREF1310_RS06455 or HMPREF1310_RS09955. MetaNetX MNXR63973.
- Glycylleucine + H2O <-> Glycine + L-leucine in the cytoplasm. Hydrolysis of Glycylleucine (EC 3.4.11.2), encoded by HMPREF1310_RS04205 or HMPREF1310_RS10865 or HMPREF1310_RS16865 or HMPREF1310_RS12055 or HMPREF1310_RS13670 or HMPREF1310_RS09955 or HMPREF1310_RS06455 or HMPREF1310_RS09955. MetaNetX MNXR100349.
- Glycylphenylalanine + H2O <-> Glycine + L-phenylalanine in the cytoplasm. Hydrolysis of Glycylphenylalanine (EC 3.4.11.2), encoded by HMPREF1310_RS04205 or HMPREF1310_RS10865 or HMPREF1310_RS16865 or HMPREF1310_RS12055 or HMPREF1310_RS13670 or HMPREF1310_RS09955 or HMPREF1310_RS06455 or HMPREF1310_RS09955. MetaNetX MNXR100357.
- Glycylproline + H2O <-> Glycine + L-proline in the cytoplasm. Hydrolysis of Prolylglycine (EC 3.4.13.18), encoded by HMPREF1310_RS10865 or HMPREF1310_RS04205 or HMPREF1310_RS16865 or HMPREF1310_RS12055 or HMPREF1310_RS13670 or HMPREF1310_RS09955 or HMPREF1310_RS06455 or HMPREF1310_RS09955. MetaNetX MNXR100360.
- Glycyl-L-tyrosine + H2O <-> Glycine + L-tyrosine in the cytoplasm. Hydrolysis of Glycyl-L-tyrosine (EC 3.4.11.23), encoded by HMPREF1310_RS04205 or HMPREF1310_RS10865 or HMPREF1310_RS16865 or HMPREF1310_RS12055 or HMPREF1310_RS13670 or HMPREF1310_RS09955 or HMPREF1310_RS06455 or HMPREF1310_RS09955. MetaNetX MNXR29607.
- Gly-Cys + H2O -> L-cysteine + Glycine in the cytoplasm. Gly-Cys aminopeptidase, encoded by HMPREF1310_RS04205 or HMPREF1310_RS10865 or HMPREF1310_RS16865 or HMPREF1310_RS12055 or HMPREF1310_RS13670 or HMPREF1310_RS09955 or HMPREF1310_RS06455 or HMPREF1310_RS09955. MetaNetX MNXR29604.

Genes: WP_004252536.1, HMPREF1310_RS10865, HMPREF1310_RS04205, HMPREF1310_RS16865, HMPREF1310_RS12055, HMPREF1310_RS13670, HMPREF1310_RS09955, HMPREF1310_RS06455

Subsystem: Peptide metabolism